Glutamate metabolism in Providencia stuartii ATCC 25827
Subsystem of AGORA2 Providencia stuartii ATCC 25827, a genome-scale metabolic model of Providencia stuartii ATCC 25827, version 2.01. It holds 10 reactions and 10 genes.
Reactions are grouped by the subsystem they have in other AGORA2 strains.

1. 1-pyrroline-5-carboxylate dehydrogenase (P5CD), EC 1.5.1.12
   1-Pyrroline-5-carboxylate + 2 H2O + NAD+ → L-glutamate + H+ + NADH  (cytoplasm)
   Genes: 471874.6.peg.1175

2. L-Alanine Transaminase (ALATA_L), EC 2.6.1.2
   2-Oxoglutarate + L-alanine ⇌ L-glutamate + Pyruvate  (cytoplasm)
   Genes: 471874.6.2257.peg

3. Glutamine Synthetase (GLNS), EC 6.3.1.2
   ATP + L-glutamate + Ammonium → ADP + L-glutamine + H+ + phosphate  (cytoplasm)
   Genes: 471874.6.3004_18.peg

4. glutaminase (GLUN), EC 1.4.1.13, 1.4.7.1, 3.5.1.2, 3.5.1.38, 4.3.3.6, 6.3.4.2, 6.3.5.2, 6.3.5.4, 6.3.5.5
   L-glutamine + H2O → L-glutamate + Ammonium  (cytoplasm)
   Genes: 471874.6.2921.peg

5. L-Glutamate:NADP+ oxidoreductase (transaminating) (GLUOX), EC 1.4.1.13
   2 L-glutamate + NADP+ ⇌ 2-Oxoglutarate + L-glutamine + H+ + NADPH  (cytoplasm)
   Genes: 471874.6.peg.3591 and 471874.6.peg.3592

6. D-alanine transaminase (ALATA_D), EC 2.6.1.21
   2-Oxoglutarate + D-alanine ⇌ D-Glutamate + Pyruvate  (cytoplasm)
   Genes: 471874.6.peg.2166

7. glutamate racemase (GLUR), EC 5.1.1.3
   D-Glutamate ⇌ L-glutamate  (cytoplasm)
   Genes: 471874.6.3261.peg

8. glutamate synthase (NADH2) (GLUSx), EC 1.4.1.13
   2-Oxoglutarate + L-glutamine + H+ + NADH → 2 L-glutamate + NAD+  (cytoplasm)
   Genes: 471874.6.3591_1.peg or 471874.6.3592_2.peg

9. glutamate synthase (NADPH) (GLUSy), EC 1.4.1.13
   2-Oxoglutarate + L-glutamine + H+ + NADPH → 2 L-glutamate + NADP+  (cytoplasm)
   Genes: 471874.6.peg.3591 and 471874.6.peg.3592

10. 1-pyrroline-5-carboxylate dehydrogenase (PUTA3), EC 1.5.1.12
   L-Glutamate 5-semialdehyde + H2O + NAD+ → L-glutamate + 2 H+ + NADH  (cytoplasm)
   Genes: 471874.6.peg.1175

Genes: 471874.6.peg.2166, 471874.6.2257.peg, 471874.6.3004_18.peg, 471874.6.2921.peg, 471874.6.peg.3591, 471874.6.peg.3592, 471874.6.3261.peg, 471874.6.3591_1.peg, 471874.6.3592_2.peg, 471874.6.peg.1175